# Biosynthesis of secondary metabolites - Terriglobus roseus (part 1 of 2)
KEGG pathway trs01110
Organism: Terriglobus roseus (Prokaryotes > Bacteria > Acidobacteriota > Terriglobus)
Genes are placed on KEGG's reference pathway by orthology. The organism may not use every step.
Class: Pathway map

Valine/isoleucine biosynthesis, pyruvate => valine / 2-oxobutanoate => isoleucine (module M00019, complete in this genome)
(1) Pyruvate <=> (S)-2-Acetolactate. (S)-2-Acetolactate + CO2 <=> 2 Pyruvate (R00226, EC 2.2.1.6). Catalysed by acetolactate synthase I/II/III large subunit: Terro_0977, Terro_1631, Terro_3481; acetolactate synthase I/III small subunit: Terro_3483.
(2) (S)-2-Acetolactate <=> 3-Hydroxy-3-methyl-2-oxobutanoic acid (R05071, EC 1.1.1.86). Catalysed by ketol-acid reductoisomerase: Terro_3484.
(3) 3-Hydroxy-3-methyl-2-oxobutanoic acid <=> (R)-2,3-Dihydroxy-3-methylbutanoate. (R)-2,3-Dihydroxy-3-methylbutanoate + NADP+ <=> 3-Hydroxy-3-methyl-2-oxobutanoic acid + NADPH + H+ (R04440, EC 1.1.1.86). Catalysed by ketol-acid reductoisomerase: Terro_3484.
Alternative to steps 2-3: (S)-2-Acetolactate => (R)-2,3-Dihydroxy-3-methylbutanoate. (R)-2,3-Dihydroxy-3-methylbutanoate + NADP+ <=> (S)-2-Acetolactate + NADPH + H+ (R04439, EC 1.1.1.86). Catalysed by ketol-acid reductoisomerase: Terro_3484.
(4) (R)-2,3-Dihydroxy-3-methylbutanoate <=> 3-Methyl-2-oxobutanoic acid. (R)-2,3-Dihydroxy-3-methylbutanoate <=> 3-Methyl-2-oxobutanoic acid + H2O (R04441, EC 4.2.1.9). Catalysed by dihydroxy-acid dehydratase: Terro_3479.
(5) 3-Methyl-2-oxobutanoic acid <=> L-Valine. L-Valine + 2-Oxoglutarate <=> 3-Methyl-2-oxobutanoic acid + L-Glutamate (R01214, EC 2.6.1.42). Catalysed by branched-chain amino acid aminotransferase: Terro_0821.
(6) New starting compound: 2-Oxobutanoate <=> (S)-2-Aceto-2-hydroxybutanoate. Pyruvate + 2-Oxobutanoate <=> (S)-2-Aceto-2-hydroxybutanoate + CO2 (R08648, EC 2.2.1.6). Catalysed by acetolactate synthase I/II/III large subunit: Terro_0977, Terro_1631, Terro_3481; acetolactate synthase I/III small subunit: Terro_3483.
(7) (S)-2-Aceto-2-hydroxybutanoate <=> (R)-3-Hydroxy-3-methyl-2-oxopentanoate (R05069, EC 1.1.1.86). Catalysed by ketol-acid reductoisomerase: Terro_3484.
(8) (R)-3-Hydroxy-3-methyl-2-oxopentanoate <=> (R)-2,3-Dihydroxy-3-methylpentanoate. (R)-2,3-Dihydroxy-3-methylpentanoate + NADP+ <=> (R)-3-Hydroxy-3-methyl-2-oxopentanoate + NADPH + H+ (R05068, EC 1.1.1.86). Catalysed by ketol-acid reductoisomerase: Terro_3484.
(9) (R)-2,3-Dihydroxy-3-methylpentanoate <=> (S)-3-Methyl-2-oxopentanoic acid. (R)-2,3-Dihydroxy-3-methylpentanoate <=> (S)-3-Methyl-2-oxopentanoic acid + H2O (R05070, EC 4.2.1.9). Catalysed by dihydroxy-acid dehydratase: Terro_3479.
(10) (S)-3-Methyl-2-oxopentanoic acid <=> L-Isoleucine. L-Isoleucine + 2-Oxoglutarate <=> (S)-3-Methyl-2-oxopentanoic acid + L-Glutamate (R02199, EC 2.6.1.42). Catalysed by branched-chain amino acid aminotransferase: Terro_0821.

Shikimate pathway, phosphoenolpyruvate + erythrose-4P => chorismate (module M00022, complete in this genome)
(1) Phosphoenolpyruvate + D-Erythrose 4-phosphate <=> 2-Dehydro-3-deoxy-D-arabino-heptonate 7-phosphate. Phosphoenolpyruvate + D-Erythrose 4-phosphate + H2O <=> 2-Dehydro-3-deoxy-D-arabino-heptonate 7-phosphate + Orthophosphate (R01826, EC 2.5.1.54). Catalysed by 3-deoxy-7-phosphoheptulonate synthase: Terro_0645.
(2) 2-Dehydro-3-deoxy-D-arabino-heptonate 7-phosphate <=> 3-Dehydroquinate. 2-Dehydro-3-deoxy-D-arabino-heptonate 7-phosphate <=> 3-Dehydroquinate + Orthophosphate (R03083, EC 4.2.3.4). Catalysed by 3-dehydroquinate synthase: Terro_0769, Terro_1630.
(3) 3-Dehydroquinate <=> 3-Dehydroshikimate. 3-Dehydroquinate <=> 3-Dehydroshikimate + H2O (R03084, EC 4.2.1.10). Catalysed by 3-dehydroquinate dehydratase / shikimate dehydrogenase: Terro_1054.
(4) 3-Dehydroshikimate <=> Shikimate. Shikimate + NADP+ <=> 3-Dehydroshikimate + NADPH + H+ (R02413, EC 1.1.1.25). Catalysed by 3-dehydroquinate dehydratase / shikimate dehydrogenase: Terro_1054.
(5) Shikimate <=> Shikimate 3-phosphate. ATP + Shikimate <=> ADP + Shikimate 3-phosphate (R02412, EC 2.7.1.71). Catalysed by shikimate kinase: Terro_3243.
(6) Shikimate 3-phosphate <=> 5-O-(1-Carboxyvinyl)-3-phosphoshikimate. Phosphoenolpyruvate + Shikimate 3-phosphate <=> Orthophosphate + 5-O-(1-Carboxyvinyl)-3-phosphoshikimate (R03460, EC 2.5.1.19). Catalysed by 3-phosphoshikimate 1-carboxyvinyltransferase: Terro_1890.
(7) 5-O-(1-Carboxyvinyl)-3-phosphoshikimate <=> Chorismate. 5-O-(1-Carboxyvinyl)-3-phosphoshikimate <=> Chorismate + Orthophosphate (R01714, EC 4.2.3.5). Catalysed by chorismate synthase: Terro_0760.

Threonine biosynthesis, aspartate => homoserine => threonine (module M00018, complete in this genome)
(1) L-Aspartate <=> 4-Phospho-L-aspartate. ATP + L-Aspartate <=> ADP + 4-Phospho-L-aspartate (R00480, EC 2.7.2.4). Catalysed by aspartate kinase: Terro_2252, Terro_2616, Terro_3286.
(2) 4-Phospho-L-aspartate <=> L-Aspartate 4-semialdehyde. L-Aspartate 4-semialdehyde + Orthophosphate + NADP+ <=> 4-Phospho-L-aspartate + NADPH + H+ (R02291, EC 1.2.1.11). Catalysed by aspartate-semialdehyde dehydrogenase: Terro_3285.
(3) L-Aspartate 4-semialdehyde <=> L-Homoserine. L-Homoserine + NAD+ <=> L-Aspartate 4-semialdehyde + NADH + H+ (R01773, EC 1.1.1.3). Catalysed by homoserine dehydrogenase: Terro_0869. Alternatively: L-Homoserine + NADP+ <=> L-Aspartate 4-semialdehyde + NADPH + H+ (R01775, EC 1.1.1.3). Catalysed by homoserine dehydrogenase: Terro_0869.
(4) L-Homoserine <=> O-Phospho-L-homoserine. ATP + L-Homoserine <=> ADP + O-Phospho-L-homoserine (R01771, EC 2.7.1.39). Catalysed by homoserine kinase: Terro_3211.
(5) O-Phospho-L-homoserine <=> L-Threonine. O-Phospho-L-homoserine + H2O <=> L-Threonine + Orthophosphate (R01466, EC 4.2.3.1). Catalysed by threonine synthase: Terro_1339, Terro_2281, Terro_2645, Terro_3212.

Lycopene biosynthesis, geranylgeranyl-PP => lycopene (module M00097, complete in this genome)
(1) Geranylgeranyl diphosphate <=> Prephytoene diphosphate. 2 Geranylgeranyl diphosphate <=> Diphosphate + Prephytoene diphosphate (R02065, EC 2.5.1.32). Catalysed by 15-cis-phytoene synthase: Terro_1868.
(2) Prephytoene diphosphate <=> 15-cis-Phytoene. Prephytoene diphosphate <=> Diphosphate + 15-cis-Phytoene (R04218, EC 2.5.1.32). Catalysed by 15-cis-phytoene synthase: Terro_1868.
(3) 15-cis-Phytoene <=> 15,9'-dicis-Phytofluene. Reaction R09653. No gene is listed for this step.
(4) 15,9'-dicis-Phytofluene <=> 9,15,9'-tricis-zeta-Carotene. Reaction R09654. No gene is listed for this step.
(5) 9,15,9'-tricis-zeta-Carotene <=> 9,9'-dicis-zeta-Carotene. Reaction R09655. No gene is listed for this step.
(6) 9,9'-dicis-zeta-Carotene <=> 7,9,9'-tricis-Neurosporene. Reaction R09656. No gene is listed for this step.
(7) 7,9,9'-tricis-Neurosporene <=> 7,9,7',9'-tetracis-Lycopene. Reaction R09658. No gene is listed for this step.
(8) 7,9,7',9'-tetracis-Lycopene <=> Lycopene. Reaction R07512. No gene is listed for this step.
(9) From the product of step 2: 15-cis-Phytoene <=> all-trans-Phytofluene. 15-cis-Phytoene + Acceptor <=> all-trans-Phytofluene + Reduced acceptor (R09692, EC 1.3.99.28, 1.3.99.29, 1.3.99.31). Catalysed by phytoene desaturase: Terro_0347.
(10) all-trans-Phytofluene <=> all-trans-zeta-Carotene. all-trans-Phytofluene + Acceptor <=> all-trans-zeta-Carotene + Reduced acceptor (R04787, EC 1.3.99.28, 1.3.99.29, 1.3.99.31). Catalysed by phytoene desaturase: Terro_0347.
(11) all-trans-zeta-Carotene <=> all-trans-Neurosporene. all-trans-zeta-Carotene + Reduced acceptor + Oxygen <=> all-trans-Neurosporene + 2 H2O + Acceptor (R04798, EC 1.3.99.26, 1.3.99.28, 1.3.99.31). Catalysed by phytoene desaturase: Terro_0347.
(12) all-trans-Neurosporene <=> Lycopene. all-trans-Neurosporene + Reduced acceptor + Oxygen <=> Lycopene + Acceptor + 2 H2O (R04800, EC 1.3.99.26, 1.3.99.31). Catalysed by phytoene desaturase: Terro_0347.

Trehalose biosynthesis, D-glucose-1P => trehalose (module M00565, complete in this genome)
(1) D-Glucose 1-phosphate <=> ADP-glucose. ATP + D-Glucose 1-phosphate <=> Diphosphate + ADP-glucose (R00948, EC 2.7.7.27). Catalysed by glucose-1-phosphate adenylyltransferase: Terro_3642.
(2) ADP-glucose <=> Amylose. ADP-glucose + Amylose <=> ADP + Amylose (R02421, EC 2.4.1.21). Catalysed by starch synthase: Terro_2284, Terro_2648.
(3) Amylose <=> Starch (R02110, EC 2.4.1.18). Catalysed by 1,4-alpha-glucan branching enzyme: Terro_3559.
(4) Starch <=> Maltodextrin. Starch + n H2O <=> (n+1) Maltodextrin (R11261, EC 3.2.1.68). Catalysed by isoamylase: Terro_1470, Terro_2276.
(5) Maltodextrin <=> 1-alpha-D-[(1->4)-alpha-D-Glucosyl](n-1)-alpha-D-glucopyranoside (R01824, EC 5.4.99.15). Catalysed by (1->4)-alpha-D-glucan 1-alpha-D-glucosylmutase: Terro_0856.
(6) 1-alpha-D-[(1->4)-alpha-D-Glucosyl](n-1)-alpha-D-glucopyranoside <=> alpha,alpha-Trehalose. 1-alpha-D-[(1->4)-alpha-D-Glucosyl](n-1)-alpha-D-glucopyranoside + H2O <=> alpha,alpha-Trehalose + Maltodextrin (R11256, EC 3.2.1.141). Catalysed by maltooligosyltrehalose trehalohydrolase: Terro_0857, Terro_0980.

Leucine biosynthesis, 2-oxoisovalerate => 2-oxoisocaproate (module M00432, complete in this genome)
(1) 3-Methyl-2-oxobutanoic acid + Acetyl-CoA <=> alpha-Isopropylmalate. alpha-Isopropylmalate + CoA <=> Acetyl-CoA + 3-Methyl-2-oxobutanoic acid + H2O (R01213, EC 2.3.3.13). Catalysed by 2-isopropylmalate synthase: Terro_3474.
(2) alpha-Isopropylmalate <=> (2R,3S)-3-Isopropylmalate. alpha-Isopropylmalate <=> 2-Isopropylmaleate + H2O (R03968, EC 4.2.1.33). Catalysed by 3-isopropylmalate/(R)-2-methylmalate dehydratase large subunit: Terro_3477; 3-isopropylmalate/(R)-2-methylmalate dehydratase small subunit: Terro_3478. Then: (2R,3S)-3-Isopropylmalate <=> 2-Isopropylmaleate + H2O (R04001, EC 4.2.1.33). Catalysed by 3-isopropylmalate/(R)-2-methylmalate dehydratase large subunit: Terro_3477; 3-isopropylmalate/(R)-2-methylmalate dehydratase small subunit: Terro_3478.
(3) (2R,3S)-3-Isopropylmalate => 4-Methyl-2-oxopentanoate. (2R,3S)-3-Isopropylmalate + NAD+ <=> (2S)-2-Isopropyl-3-oxosuccinate + NADH + H+ (R04426, EC 1.1.1.85). Catalysed by 3-isopropylmalate dehydrogenase: Terro_3475. Then: 4-Methyl-2-oxopentanoate + CO2 <=> (2S)-2-Isopropyl-3-oxosuccinate (R01652). Non-enzymatic.

dTDP-L-Rha biosynthesis, Glc-1P => dTDP-L-Rha (module M00793, complete in this genome)
(1) D-Glucose 1-phosphate <=> dTDP-glucose. dTTP + D-Glucose 1-phosphate <=> Diphosphate + dTDP-glucose (R02328, EC 2.7.7.24). Catalysed by glucose-1-phosphate thymidylyltransferase: Terro_0686.
(2) dTDP-glucose <=> dTDP-4-oxo-6-deoxy-D-glucose. dTDP-glucose <=> dTDP-4-oxo-6-deoxy-D-glucose + H2O (R06513, EC 4.2.1.46). Catalysed by dTDP-glucose 4,6-dehydratase: Terro_0687, Terro_1458, Terro_1632.
(3) dTDP-4-oxo-6-deoxy-D-glucose <=> dTDP-4-dehydro-beta-L-rhamnose (R06514, EC 5.1.3.13). Catalysed by dTDP-4-dehydrorhamnose 3,5-epimerase: Terro_1044.
(4) dTDP-4-dehydro-beta-L-rhamnose <=> dTDP-L-rhamnose. dTDP-L-rhamnose + NADP+ <=> dTDP-4-dehydro-beta-L-rhamnose + NADPH + H+ (R02777, EC 1.1.1.133). Catalysed by dTDP-4-dehydrorhamnose reductase: Terro_0685.

Cysteine biosynthesis, serine => cysteine (module M00021, complete in this genome)
(1) L-Serine <=> O-Acetyl-L-serine. L-Serine + Acetyl-CoA <=> O-Acetyl-L-serine + CoA (R00586, EC 2.3.1.30). Catalysed by serine O-acetyltransferase: Terro_1241.
(2) O-Acetyl-L-serine + Hydrogen sulfide <=> L-Cysteine. O-Acetyl-L-serine + Hydrogen sulfide <=> L-Cysteine + Acetate (R00897, EC 2.5.1.47). Catalysed by cysteine synthase: Terro_2316.

Heme biosynthesis, plants and bacteria, glutamate => heme (module M00121, partly present)
(1) L-Glutamate <=> L-Glutamyl-tRNA(Glu). tRNA(Glu) + L-Glutamate + ATP <=> L-Glutamyl-tRNA(Glu) + Diphosphate + AMP (R05578, EC 6.1.1.17). Catalysed by glutamyl-tRNA synthetase: Terro_0460, Terro_0728.
(2) L-Glutamyl-tRNA(Glu) <=> (S)-4-Amino-5-oxopentanoate. L-Glutamyl-tRNA(Glu) + NADPH + H+ <=> (S)-4-Amino-5-oxopentanoate + tRNA(Glu) + NADP+ (R04109, EC 1.2.1.70). Catalysed by glutamyl-tRNA reductase: Terro_2218, Terro_2582.
(3) (S)-4-Amino-5-oxopentanoate <=> 5-Aminolevulinate. 5-Aminolevulinate <=> (S)-4-Amino-5-oxopentanoate (R02272, EC 5.4.3.8). Catalysed by glutamate-1-semialdehyde 2,1-aminomutase: Terro_0991.
(4) 5-Aminolevulinate <=> Porphobilinogen. 2 5-Aminolevulinate <=> Porphobilinogen + 2 H2O (R00036, EC 4.2.1.24). Catalysed by porphobilinogen synthase: Terro_0157.
(5) Porphobilinogen <=> Hydroxymethylbilane. 4 Porphobilinogen + H2O <=> Hydroxymethylbilane + 4 Ammonia (R00084, EC 2.5.1.61). Catalysed by hydroxymethylbilane synthase: Terro_2214, Terro_2578.
(6) Hydroxymethylbilane <=> Uroporphyrinogen III. Hydroxymethylbilane <=> Uroporphyrinogen III + H2O (R03165, EC 4.2.1.75). Catalysed by uroporphyrinogen-III synthase: Terro_1215, Terro_2213, Terro_2577.
(7) Uroporphyrinogen III <=> Coproporphyrinogen III. Uroporphyrinogen III <=> Coproporphyrinogen III + 4 CO2 (R03197, EC 4.1.1.37). Catalysed by uroporphyrinogen decarboxylase: Terro_0366.
(8) Coproporphyrinogen III <=> Protoporphyrinogen IX. Reaction R03220 or R06895. No gene is listed for this step.
(9) Protoporphyrinogen IX <=> Protoporphyrin. Protoporphyrinogen IX + 3 Oxygen <=> Protoporphyrin + 3 Hydrogen peroxide (R03222, EC 1.3.3.4). Catalysed by protoporphyrinogen/coproporphyrinogen III oxidase: Terro_0364.
(10) Protoporphyrin <=> Heme. Protoporphyrin + Fe2+ <=> Heme + 2 H+ (R00310, EC 4.98.1.1). Catalysed by protoporphyrin/coproporphyrin ferrochelatase: Terro_0365.

Riboflavin biosynthesis, plants and bacteria, GTP => riboflavin/FMN/FAD (module M00125, partly present)
(1) GTP <=> 2,5-Diamino-6-(5-phospho-D-ribosylamino)pyrimidin-4(3H)-one. GTP + 4 H2O <=> Formate + 2,5-Diamino-6-(5-phospho-D-ribosylamino)pyrimidin-4(3H)-one + 2 Orthophosphate (R00425, EC 3.5.4.25). Catalysed by GTP cyclohydrolase II: Terro_1511; 3,4-dihydroxy 2-butanone 4-phosphate synthase / GTP cyclohydrolase II: Terro_1955, Terro_2321.
(2) 2,5-Diamino-6-(5-phospho-D-ribosylamino)pyrimidin-4(3H)-one <=> 5-Amino-6-(5'-phosphoribosylamino)uracil. 2,5-Diamino-6-(5-phospho-D-ribosylamino)pyrimidin-4(3H)-one + H2O <=> 5-Amino-6-(5'-phosphoribosylamino)uracil + Ammonia (R03459, EC 3.5.4.26). Catalysed by diaminohydroxyphosphoribosylaminopyrimidine deaminase / 5-amino-6-(5-phosphoribosylamino)uracil reductase: Terro_3325.
(3) 5-Amino-6-(5'-phosphoribosylamino)uracil <=> 5-Amino-6-(5'-phospho-D-ribitylamino)uracil. 5-Amino-6-(5'-phospho-D-ribitylamino)uracil + NADP+ <=> 5-Amino-6-(5'-phosphoribosylamino)uracil + NADPH + H+ (R03458, EC 1.1.1.193). Catalysed by diaminohydroxyphosphoribosylaminopyrimidine deaminase / 5-amino-6-(5-phosphoribosylamino)uracil reductase: Terro_3325.
(4) 5-Amino-6-(5'-phospho-D-ribitylamino)uracil <=> 5-Amino-6-(1-D-ribitylamino)uracil. Reaction R07280. No gene is listed for this step.
(5) New starting compound: D-Ribulose 5-phosphate <=> L-3,4-Dihydroxybutan-2-one 4-phosphate. D-Ribulose 5-phosphate <=> L-3,4-Dihydroxybutan-2-one 4-phosphate + Formate (R07281, EC 4.1.99.12). Catalysed by 3,4-dihydroxy 2-butanone 4-phosphate synthase / GTP cyclohydrolase II: Terro_1955, Terro_2321.
(6) 5-Amino-6-(1-D-ribitylamino)uracil + L-3,4-Dihydroxybutan-2-one 4-phosphate <=> 6,7-Dimethyl-8-(D-ribityl)lumazine. 5-Amino-6-(1-D-ribitylamino)uracil + L-3,4-Dihydroxybutan-2-one 4-phosphate <=> 6,7-Dimethyl-8-(D-ribityl)lumazine + 2 H2O + Orthophosphate (R04457, EC 2.5.1.78). Catalysed by 6,7-dimethyl-8-ribityllumazine synthase: Terro_3752.
(7) 6,7-Dimethyl-8-(D-ribityl)lumazine <=> Riboflavin. 2 6,7-Dimethyl-8-(D-ribityl)lumazine <=> Riboflavin + 5-Amino-6-(1-D-ribitylamino)uracil (R00066, EC 2.5.1.9). Catalysed by riboflavin synthase: Terro_3326.
(8) Riboflavin <=> FMN. ATP + Riboflavin <=> ADP + FMN (R00549, EC 2.7.1.26). Catalysed by riboflavin kinase / FMN adenylyltransferase: Terro_3782.
(9) FMN <=> FAD. ATP + FMN <=> Diphosphate + FAD (R00161, EC 2.7.7.2). Catalysed by riboflavin kinase / FMN adenylyltransferase: Terro_3782.

Histidine biosynthesis, PRPP => histidine (module M00026, partly present)
(1) 5-Phospho-alpha-D-ribose 1-diphosphate <=> 1-(5-Phospho-D-ribosyl)-ATP. 1-(5-Phospho-D-ribosyl)-ATP + Diphosphate <=> ATP + 5-Phospho-alpha-D-ribose 1-diphosphate (R01071, EC 2.4.2.17). Catalysed by ATP phosphoribosyltransferase: Terro_3620.
(2) 1-(5-Phospho-D-ribosyl)-ATP <=> Phosphoribosyl-AMP. Reaction R04035. No gene is listed for this step.
(3) Phosphoribosyl-AMP <=> 5-(5-Phospho-D-ribosylaminoformimino)-1-(5-phosphoribosyl)-imidazole-4-carboxamide. Phosphoribosyl-AMP + H2O <=> 5-(5-Phospho-D-ribosylaminoformimino)-1-(5-phosphoribosyl)-imidazole-4-carboxamide (R04037, EC 3.5.4.19). Catalysed by phosphoribosyl-AMP cyclohydrolase: Terro_3619.
(4) 5-(5-Phospho-D-ribosylaminoformimino)-1-(5-phosphoribosyl)-imidazole-4-carboxamide <=> N-(5'-Phospho-D-1'-ribulosylformimino)-5-amino-1-(5''-phospho-D-ribosyl)-4-imidazolecarboxamide (R04640, EC 5.3.1.16). Catalysed by phosphoribosylformimino-5-aminoimidazole carboxamide ribotide isomerase: Terro_3633.
(5) N-(5'-Phospho-D-1'-ribulosylformimino)-5-amino-1-(5''-phospho-D-ribosyl)-4-imidazolecarboxamide <=> D-erythro-1-(Imidazol-4-yl)glycerol 3-phosphate. N-(5'-Phospho-D-1'-ribulosylformimino)-5-amino-1-(5''-phospho-D-ribosyl)-4-imidazolecarboxamide + L-Glutamine <=> D-erythro-1-(Imidazol-4-yl)glycerol 3-phosphate + 1-(5'-Phosphoribosyl)-5-amino-4-imidazolecarboxamide + L-Glutamate (R04558, EC 4.3.2.10). Catalysed by imidazole glycerol-phosphate synthase subunit HisF: Terro_3630; imidazole glycerol-phosphate synthase subunit HisH: Terro_3628.
(6) D-erythro-1-(Imidazol-4-yl)glycerol 3-phosphate <=> 3-(Imidazol-4-yl)-2-oxopropyl phosphate. D-erythro-1-(Imidazol-4-yl)glycerol 3-phosphate <=> 3-(Imidazol-4-yl)-2-oxopropyl phosphate + H2O (R03457, EC 4.2.1.19). Catalysed by imidazoleglycerol-phosphate dehydratase: Terro_3623.
(7) 3-(Imidazol-4-yl)-2-oxopropyl phosphate <=> L-Histidinol phosphate. L-Histidinol phosphate + 2-Oxoglutarate <=> 3-(Imidazol-4-yl)-2-oxopropyl phosphate + L-Glutamate (R03243, EC 2.6.1.9). Catalysed by histidinol-phosphate aminotransferase: Terro_2077, Terro_2443, Terro_3622.
(8) L-Histidinol phosphate <=> L-Histidinol. Reaction R03013. No gene is listed for this step.
(9) L-Histidinol <=> L-Histidinal. L-Histidinol + NAD+ <=> L-Histidinal + NADH + H+ (R03012, EC 1.1.1.23). Catalysed by histidinol dehydrogenase: Terro_3621.
(10) L-Histidinal <=> L-Histidine. L-Histidinal + H2O + NAD+ <=> L-Histidine + NADH + H+ (R01163, EC 1.1.1.23). Catalysed by histidinol dehydrogenase: Terro_3621.

C5 isoprenoid biosynthesis, non-mevalonate pathway (module M00096, partly present)
(1) D-Glyceraldehyde 3-phosphate + Pyruvate <=> 1-Deoxy-D-xylulose 5-phosphate. Pyruvate + D-Glyceraldehyde 3-phosphate <=> 1-Deoxy-D-xylulose 5-phosphate + CO2 (R05636, EC 2.2.1.7). Catalysed by 1-deoxy-D-xylulose-5-phosphate synthase: Terro_3461.
(2) 1-Deoxy-D-xylulose 5-phosphate <=> 2-C-Methyl-D-erythritol 4-phosphate. 2-C-Methyl-D-erythritol 4-phosphate + NADP+ <=> 1-Deoxy-D-xylulose 5-phosphate + NADPH + H+ (R05688, EC 1.1.1.267). Catalysed by 1-deoxy-D-xylulose-5-phosphate reductoisomerase: Terro_0926.
(3) 2-C-Methyl-D-erythritol 4-phosphate <=> 4-(Cytidine 5'-diphospho)-2-C-methyl-D-erythritol. 2-C-Methyl-D-erythritol 4-phosphate + CTP <=> 4-(Cytidine 5'-diphospho)-2-C-methyl-D-erythritol + Diphosphate (R05633, EC 2.7.7.60). Catalysed by 2-C-methyl-D-erythritol 4-phosphate cytidylyltransferase: Terro_0734.
(4) 4-(Cytidine 5'-diphospho)-2-C-methyl-D-erythritol <=> 2-Phospho-4-(cytidine 5'-diphospho)-2-C-methyl-D-erythritol. 4-(Cytidine 5'-diphospho)-2-C-methyl-D-erythritol + ATP <=> 2-Phospho-4-(cytidine 5'-diphospho)-2-C-methyl-D-erythritol + ADP (R05634, EC 2.7.1.148). Catalysed by 4-diphosphocytidyl-2-C-methyl-D-erythritol kinase: Terro_0535.
(5) 2-Phospho-4-(cytidine 5'-diphospho)-2-C-methyl-D-erythritol <=> 2-C-Methyl-D-erythritol 2,4-cyclodiphosphate. 2-Phospho-4-(cytidine 5'-diphospho)-2-C-methyl-D-erythritol <=> 2-C-Methyl-D-erythritol 2,4-cyclodiphosphate + CMP (R05637, EC 4.6.1.12). Catalysed by 2-C-methyl-D-erythritol 2,4-cyclodiphosphate synthase: Terro_0733.
(6) 2-C-Methyl-D-erythritol 2,4-cyclodiphosphate <=> 1-Hydroxy-2-methyl-2-butenyl 4-diphosphate. 2-C-Methyl-D-erythritol 2,4-cyclodiphosphate + 2 Reduced ferredoxin <=> 1-Hydroxy-2-methyl-2-butenyl 4-diphosphate + H2O + 2 Oxidized ferredoxin (R08689, EC 1.17.7.1). Catalysed by (E)-4-hydroxy-3-methylbut-2-enyl-diphosphate synthase: Terro_1092. Alternatively: 1-Hydroxy-2-methyl-2-butenyl 4-diphosphate + H2O + Oxidized flavodoxin <=> 2-C-Methyl-D-erythritol 2,4-cyclodiphosphate + Reduced flavodoxin (R10859, EC 1.17.7.3). Catalysed by (E)-4-hydroxy-3-methylbut-2-enyl-diphosphate synthase: Terro_1092.
(7) 1-Hydroxy-2-methyl-2-butenyl 4-diphosphate <=> Isopentenyl diphosphate. 1-Hydroxy-2-methyl-2-butenyl 4-diphosphate + 2 Reduced ferredoxin + 2 H+ <=> Isopentenyl diphosphate + 2 Oxidized ferredoxin + H2O (R05884, EC 1.17.7.4). Catalysed by 4-hydroxy-3-methylbut-2-en-1-yl diphosphate reductase: Terro_1977, Terro_2343.
(8) Isopentenyl diphosphate <=> Dimethylallyl diphosphate. Reaction R01123. No gene is listed for this step.

Lysine biosynthesis, DAP aminotransferase pathway, aspartate => lysine (module M00527, partly present)
(1) L-Aspartate <=> 4-Phospho-L-aspartate. Reaction R00480 (Terro_2252, Terro_2616, Terro_3286), as in step 1 of module M00018.
(2) 4-Phospho-L-aspartate <=> L-Aspartate 4-semialdehyde. Reaction R02291 (Terro_3285), as in step 2 of module M00018.
(3) L-Aspartate 4-semialdehyde <=> (2S,4S)-4-Hydroxy-2,3,4,5-tetrahydrodipicolinate. L-Aspartate 4-semialdehyde + Pyruvate <=> (2S,4S)-4-Hydroxy-2,3,4,5-tetrahydrodipicolinate + H2O (R10147, EC 4.3.3.7). Catalysed by 4-hydroxy-tetrahydrodipicolinate synthase: Terro_0381, Terro_1151, Terro_3290.
(4) (2S,4S)-4-Hydroxy-2,3,4,5-tetrahydrodipicolinate <=> 2,3,4,5-Tetrahydrodipicolinate. 2,3,4,5-Tetrahydrodipicolinate + NAD+ + H2O <=> (2S,4S)-4-Hydroxy-2,3,4,5-tetrahydrodipicolinate + NADH + H+ (R04198, EC 1.17.1.8). Catalysed by 4-hydroxy-tetrahydrodipicolinate reductase: Terro_3287. Alternatively: 2,3,4,5-Tetrahydrodipicolinate + NADP+ + H2O <=> (2S,4S)-4-Hydroxy-2,3,4,5-tetrahydrodipicolinate + NADPH + H+ (R04199, EC 1.17.1.8). Catalysed by 4-hydroxy-tetrahydrodipicolinate reductase: Terro_3287.
(5) 2,3,4,5-Tetrahydrodipicolinate <=> LL-2,6-Diaminoheptanedioate. Reaction R07613. No gene is listed for this step.
(6) LL-2,6-Diaminoheptanedioate <=> meso-2,6-Diaminoheptanedioate (R02735, EC 5.1.1.7). Catalysed by diaminopimelate epimerase: Terro_3774.
(7) meso-2,6-Diaminoheptanedioate <=> L-Lysine. meso-2,6-Diaminoheptanedioate <=> L-Lysine + CO2 (R00451, EC 4.1.1.20). Catalysed by diaminopimelate decarboxylase: Terro_2112, Terro_2476.

Siroheme biosynthesis, glutamyl-tRNA => siroheme (module M00846, partly present)
(1) L-Glutamyl-tRNA(Glu) <=> (S)-4-Amino-5-oxopentanoate. Reaction R04109 (Terro_2218, Terro_2582), as in step 2 of module M00121.
(2) (S)-4-Amino-5-oxopentanoate <=> 5-Aminolevulinate. Reaction R02272 (Terro_0991), as in step 3 of module M00121.
(3) 5-Aminolevulinate <=> Porphobilinogen. Reaction R00036 (Terro_0157), as in step 4 of module M00121.
(4) Porphobilinogen <=> Hydroxymethylbilane. Reaction R00084 (Terro_2214, Terro_2578), as in step 5 of module M00121.
(5) Hydroxymethylbilane <=> Uroporphyrinogen III. Reaction R03165 (Terro_1215, Terro_2213, Terro_2577), as in step 6 of module M00121.
(6) Uroporphyrinogen III <=> Precorrin 2. 2 S-Adenosyl-L-methionine + Uroporphyrinogen III <=> 2 S-Adenosyl-L-homocysteine + Precorrin 2 (R03194, EC 2.1.1.107). Catalysed by uroporphyrin-III C-methyltransferase: Terro_1655.
(7) Precorrin 2 <=> Sirohydrochlorin. Precorrin 2 + NAD+ <=> Sirohydrochlorin + NADH + H+ (R03947, EC 1.3.1.76). Catalysed by precorrin-2 dehydrogenase: Terro_1654.
(8) Sirohydrochlorin <=> Siroheme. Reaction R02864. No gene is listed for this step.

Tryptophan biosynthesis, chorismate => tryptophan (module M00023, partly present)
(1) Chorismate <=> Anthranilate. Chorismate + Ammonia <=> Anthranilate + Pyruvate + H2O (R00985, EC 4.1.3.27). Catalysed by anthranilate synthase component I: Terro_0232. Alternatively: Chorismate + L-Glutamine <=> Anthranilate + Pyruvate + L-Glutamate (R00986, EC 4.1.3.27). Catalysed by anthranilate synthase component I: Terro_0232.
(2) Anthranilate <=> N-(5-Phospho-D-ribosyl)anthranilate. N-(5-Phospho-D-ribosyl)anthranilate + Diphosphate <=> Anthranilate + 5-Phospho-alpha-D-ribose 1-diphosphate (R01073, EC 2.4.2.18). Catalysed by anthranilate phosphoribosyltransferase: Terro_0794.
(3) N-(5-Phospho-D-ribosyl)anthranilate <=> 1-(2-Carboxyphenylamino)-1-deoxy-D-ribulose 5-phosphate (R03509, EC 5.3.1.24). Catalysed by phosphoribosylanthranilate isomerase: Terro_0639.
(4) 1-(2-Carboxyphenylamino)-1-deoxy-D-ribulose 5-phosphate <=> Indoleglycerol phosphate. 1-(2-Carboxyphenylamino)-1-deoxy-D-ribulose 5-phosphate <=> Indoleglycerol phosphate + CO2 + H2O (R03508, EC 4.1.1.48). Catalysed by indole-3-glycerol phosphate synthase: Terro_0638.
(5) Indoleglycerol phosphate <=> L-Tryptophan. L-Serine + Indoleglycerol phosphate <=> L-Tryptophan + D-Glyceraldehyde 3-phosphate + H2O (R02722, EC 4.2.1.20). Catalysed by tryptophan synthase alpha chain: Terro_0643; tryptophan synthase beta chain: Terro_0642.

Ornithine-ammonia cycle (module M00978, partly present)
(1) Ammonia <=> L-Glutamine. ATP + L-Glutamate + Ammonia <=> ADP + Orthophosphate + L-Glutamine (R00253, EC 6.3.1.2). Catalysed by glutamine synthetase: Terro_1807.
(2) L-Glutamine <=> Carbamoyl phosphate. 2 ATP + L-Glutamine + HCO3- + H2O <=> 2 ADP + Orthophosphate + L-Glutamate + Carbamoyl phosphate (R00575, EC 6.3.5.5). Catalysed by carbamoyl-phosphate synthase large subunit: Terro_1987, Terro_2353; carbamoyl-phosphate synthase small subunit: Terro_1988, Terro_2354.
(3) Carbamoyl phosphate <=> L-Citrulline. Carbamoyl phosphate + L-Ornithine <=> Orthophosphate + L-Citrulline (R01398, EC 2.1.3.3). Catalysed by ornithine carbamoyltransferase: Terro_1709.
(4) L-Citrulline <=> N-(L-Arginino)succinate. ATP + L-Citrulline + L-Aspartate <=> AMP + Diphosphate + N-(L-Arginino)succinate (R01954, EC 6.3.4.5). Catalysed by argininosuccinate synthase: Terro_1708.
(5) N-(L-Arginino)succinate <=> L-Arginine. N-(L-Arginino)succinate <=> Fumarate + L-Arginine (R01086, EC 4.3.2.1). Catalysed by argininosuccinate lyase: Terro_1707, Terro_4147.
(6) L-Arginine <=> CO2 + Ammonia. Reaction R13308. No gene is listed for this step.

Glyoxylate cycle (module M00012, partly present)
(1) Acetyl-CoA + Oxaloacetate <=> Citrate. Citrate + CoA <=> Acetyl-CoA + H2O + Oxaloacetate (R00351, EC 2.3.3.1, 2.3.3.5). Catalysed by citrate synthase: Terro_0975, Terro_3552.
(2) Citrate <=> cis-Aconitate. Citrate <=> cis-Aconitate + H2O (R01325, EC 4.2.1.3). Catalysed by aconitate hydratase: Terro_4094.
(3) cis-Aconitate <=> Isocitrate. Isocitrate <=> cis-Aconitate + H2O (R01900, EC 4.2.1.3). Catalysed by aconitate hydratase: Terro_4094.
(4) Isocitrate <=> Glyoxylate. Reaction R00479. No gene is listed for this step.
(5) Acetyl-CoA + Glyoxylate <=> (S)-Malate. (S)-Malate + CoA <=> Acetyl-CoA + H2O + Glyoxylate (R00472, EC 2.3.3.9). Catalysed by malate synthase: Terro_2095.
(6) (S)-Malate <=> Oxaloacetate. Reaction R00342. No gene is listed for this step.

Pantothenate biosynthesis, valine/L-aspartate => pantothenate (module M00119, partly present)
(1) L-Valine <=> 3-Methyl-2-oxobutanoic acid. Reaction R01214 (Terro_0821), as in step 5 of module M00019.
(2) 3-Methyl-2-oxobutanoic acid <=> 2-Dehydropantoate. 5,10-Methylenetetrahydrofolate + 3-Methyl-2-oxobutanoic acid + H2O <=> Tetrahydrofolate + 2-Dehydropantoate (R01226, EC 2.1.2.11). Catalysed by 3-methyl-2-oxobutanoate hydroxymethyltransferase: Terro_2878.
(3) 2-Dehydropantoate <=> (R)-Pantoate. (R)-Pantoate + NADP+ <=> 2-Dehydropantoate + NADPH + H+ (R02472, EC 1.1.1.169). Catalysed by 2-dehydropantoate 2-reductase: Terro_0924.
(4) New starting compound: L-Aspartate <=> beta-Alanine. Reaction R00489. No gene is listed for this step.
(5) (R)-Pantoate + beta-Alanine <=> Pantothenate. ATP + (R)-Pantoate + beta-Alanine <=> AMP + Diphosphate + Pantothenate (R02473, EC 6.3.2.1). Catalysed by pantoate--beta-alanine ligase: Terro_2877.

Phenylalanine biosynthesis, chorismate => phenylpyruvate => phenylalanine (module M00024, partly present)
(1) Chorismate <=> Prephenate (R01715, EC 5.4.99.5). Catalysed by chorismate mutase: Terro_0644.
(2) Prephenate <=> Phenylpyruvate. Prephenate <=> Phenylpyruvate + H2O + CO2 (R01373, EC 4.2.1.51). Catalysed by prephenate dehydratase: Terro_3232.
(3) Phenylpyruvate <=> L-Phenylalanine. L-Phenylalanine + 2-Oxoglutarate <=> Phenylpyruvate + L-Glutamate (R00694, EC 2.6.1.1, 2.6.1.9). Catalysed by aspartate aminotransferase: Terro_3792; histidinol-phosphate aminotransferase: Terro_2077, Terro_2443, Terro_3622.

C10-C20 isoprenoid biosynthesis, bacteria (module M00364, partly present)
(1) Dimethylallyl diphosphate + Isopentenyl diphosphate <=> Geranyl diphosphate. Dimethylallyl diphosphate + Isopentenyl diphosphate <=> Diphosphate + Geranyl diphosphate (R01658, EC 2.5.1.1). Catalysed by farnesyl diphosphate synthase: Terro_0269; geranylgeranyl diphosphate synthase, type II: Terro_3538.
(2) Geranyl diphosphate + Isopentenyl diphosphate <=> trans,trans-Farnesyl diphosphate. Geranyl diphosphate + Isopentenyl diphosphate <=> Diphosphate + trans,trans-Farnesyl diphosphate (R02003, EC 2.5.1.10). Catalysed by farnesyl diphosphate synthase: Terro_0269; geranylgeranyl diphosphate synthase, type II: Terro_3538.
(3) trans,trans-Farnesyl diphosphate + Isopentenyl diphosphate <=> Geranylgeranyl diphosphate. trans,trans-Farnesyl diphosphate + Isopentenyl diphosphate <=> Diphosphate + Geranylgeranyl diphosphate (R02061, EC 2.5.1.29). Catalysed by geranylgeranyl diphosphate synthase, type II: Terro_3538.

Further reactions
trans-Anhydromevalonate 5-phosphate <=> Isopentenyl phosphate. trans-Anhydromevalonate 5-phosphate <=> Isopentenyl phosphate + CO2 (R12895, EC 4.1.1.126). Catalysed by flavin prenyltransferase: Terro_1557.
(5S,6S)-6-Amino-5-hydroxycyclohexa-1,3-diene-1-carboxylate <=> (1R,6S)-6-Amino-5-oxocyclohex-2-ene-1-carboxylate (R09707, EC 5.3.3.17). Catalysed by trans-2,3-dihydro-3-hydroxyanthranilate isomerase: Terro_0201.
(1R,6R)-6-Hydroxy-2-succinylcyclohexa-2,4-diene-1-carboxylate <=> 2-Succinylbenzoate. 2-Succinylbenzoate + H2O <=> (1R,6R)-6-Hydroxy-2-succinylcyclohexa-2,4-diene-1-carboxylate (R04031, EC 4.2.1.113). Catalysed by o-succinylbenzoate synthase: Terro_1602.
2-Phosphoglycolate <=> Glycolate. 2-Phosphoglycolate + H2O <=> Glycolate + Orthophosphate (R01334, EC 3.1.3.18). Catalysed by phosphoglycolate phosphatase: Terro_1819.
Hydrogen peroxide <=> Oxygen. 2 Hydrogen peroxide <=> Oxygen + 2 H2O (R00009, EC 1.11.1.6). Catalysed by catalase: Terro_2700, Terro_3153.
Glycine <=> L-Serine. 5,10-Methylenetetrahydrofolate + Glycine + H2O <=> Tetrahydrofolate + L-Serine (R00945, EC 2.1.2.1). Catalysed by glycine hydroxymethyltransferase: Terro_0231.
Glycine <=> Ammonia. Glycine + Tetrahydrofolate + NAD+ <=> 5,10-Methylenetetrahydrofolate + Ammonia + CO2 + NADH + H+ (R01221, EC 1.4.1.27). Catalysed by glycine cleavage system P protein (glycine dehydrogenase) subunit 1: Terro_3655; glycine cleavage system P protein (glycine dehydrogenase) subunit 2: Terro_3657; dihydrolipoyl dehydrogenase: Terro_0155; glycine cleavage system T protein (aminomethyltransferase): Terro_3647; glycine cleavage system H protein: Terro_3654.
Demethylmenaquinol <=> Menaquinol. Demethylmenaquinol + S-Adenosyl-L-methionine <=> Menaquinol + S-Adenosyl-L-homocysteine (R09736, EC 2.1.1.163). Catalysed by demethylmenaquinone methyltransferase / 2-methoxy-6-polyprenyl-1,4-benzoquinol methylase: Terro_0768.
4-Hydroxybenzoate + all-trans-Polyprenyl diphosphate <=> 4-Hydroxy-3-polyprenylbenzoate. all-trans-Polyprenyl diphosphate + 4-Hydroxybenzoate <=> 4-Hydroxy-3-polyprenylbenzoate + Diphosphate (R05000, EC 2.5.1.39). Catalysed by 4-hydroxybenzoate polyprenyltransferase: Terro_3235.
4-Hydroxy-3-polyprenylbenzoate <=> 2-Polyprenylphenol. 2-Polyprenylphenol + CO2 <=> 4-Hydroxy-3-polyprenylbenzoate (R04985, EC 4.1.1.98). Catalysed by 4-hydroxy-3-polyprenylbenzoate decarboxylase: Terro_1325; flavin prenyltransferase: Terro_1557.
2-Methoxy-6-all-trans-polyprenyl-1,4-benzoquinol <=> 5-Methoxy-2-methyl-3-(all-trans-polyprenyl)benzene-1,4-diol. S-Adenosyl-L-methionine + 2-Methoxy-6-all-trans-polyprenyl-1,4-benzoquinol <=> S-Adenosyl-L-homocysteine + 5-Methoxy-2-methyl-3-(all-trans-polyprenyl)benzene-1,4-diol (R09737, EC 2.1.1.201). Catalysed by demethylmenaquinone methyltransferase / 2-methoxy-6-polyprenyl-1,4-benzoquinol methylase: Terro_0768.
D-Fructose 6-phosphate <=> D-Mannose 6-phosphate. D-Mannose 6-phosphate <=> D-Fructose 6-phosphate (R00772, EC 5.3.1.8). Catalysed by mannose-6-phosphate isomerase: Terro_4307.
D-Mannose 1-phosphate <=> GDP-mannose. GTP + D-Mannose 1-phosphate <=> Diphosphate + GDP-mannose (R00885, EC 2.7.7.13). Catalysed by mannose-1-phosphate guanylyltransferase: Terro_3791.
Anthraniloyl-CoA <=> 2-Methylquinolin-4-ol. Anthraniloyl-CoA + 2 Malonyl-CoA <=> 2-Methylquinolin-4-ol + 3 CO2 + 3 CoA (R12049, EC 2.3.1.-). Catalysed by acyl carrier protein: Terro_0562, Terro_4254.
Indoleglycerol phosphate <=> Indole. Indoleglycerol phosphate <=> Indole + D-Glyceraldehyde 3-phosphate (R02340, EC 4.2.1.20). Catalysed by tryptophan synthase alpha chain: Terro_0643; tryptophan synthase beta chain: Terro_0642.
L-Methionine <=> S-Adenosyl-L-methionine. Orthophosphate + Diphosphate + S-Adenosyl-L-methionine <=> ATP + L-Methionine + H2O (R00177, EC 2.5.1.6). Catalysed by S-adenosylmethionine synthetase: Terro_3617.
L-Arogenate <=> L-Phenylalanine. L-Arogenate <=> L-Phenylalanine + H2O + CO2 (R00691, EC 4.2.1.51). Catalysed by prephenate dehydratase: Terro_3232.
L-Histidine => Hercynine. L-Histidine + 3 S-Adenosyl-L-methionine + H+ <=> Hercynine + 3 S-Adenosyl-L-homocysteine (R01169, EC 2.1.1.44). Catalysed by L-histidine Nalpha-methyltransferase: Terro_0330.
trans,trans-Farnesyl diphosphate <=> di-trans,poly-cis-Undecaprenyl diphosphate. trans,trans-Farnesyl diphosphate + 8 Isopentenyl diphosphate <=> di-trans,poly-cis-Undecaprenyl diphosphate + 8 Diphosphate (R06447, EC 2.5.1.31). Catalysed by undecaprenyl diphosphate synthase: Terro_0930.
trans,trans-Farnesyl diphosphate <=> all-trans-Octaprenyl diphosphate. trans,trans-Farnesyl diphosphate + 5 Isopentenyl diphosphate <=> all-trans-Octaprenyl diphosphate + 5 Diphosphate (R09248, EC 2.5.1.90). Catalysed by octaprenyl-diphosphate synthase: Terro_1375.
Acyl-carrier protein + Malonyl-CoA <=> Malonyl-[acyl-carrier protein]. Malonyl-CoA + Acyl-carrier protein <=> CoA + Malonyl-[acyl-carrier protein] (R01626, EC 2.3.1.39). Catalysed by [acyl-carrier-protein] S-malonyltransferase: Terro_3859.
Acetyl-CoA <=> Malonyl-CoA. ATP + Acetyl-CoA + HCO3- <=> ADP + Orthophosphate + Malonyl-CoA (R00742, EC 6.4.1.2). Catalysed by acetyl-CoA carboxylase, biotin carboxylase subunit: Terro_1741; acetyl-CoA carboxylase carboxyl transferase subunit alpha: Terro_1946; acetyl-CoA carboxylase carboxyl transferase subunit beta: Terro_4389; acetyl-CoA carboxylase biotin carboxyl carrier protein: Terro_1740.
Acetate <=> Acetyl-CoA. ATP + Acetate + CoA <=> AMP + Diphosphate + Acetyl-CoA (R00235, EC 6.2.1.1). Catalysed by acetyl-CoA synthetase: Terro_3465.
cis-beta-D-Glucosyl-2-hydroxycinnamate <=> cis-2-Hydroxycinnamate. cis-beta-D-Glucosyl-2-hydroxycinnamate + H2O <=> cis-2-Hydroxycinnamate + D-Glucose (R04998, EC 3.2.1.21). Catalysed by beta-glucosidase: Terro_1096, Terro_1273, Terro_3041; beta-glucosidase: Terro_3834.
